One subsystem of Path2Models BMID000000142708, a genome-scale metabolic model of Oligotropha carboxidovorans (strain ATCC 49405 / DSM 1227 / OM5): 10 reactions and 14 genes.
The model assigns no subsystems; reactions are grouped by the KEGG pathway of their KEGG reaction, so a group may be only a fragment of its pathway. Arrows are two-way because the pipeline did not curate directions.

reaction | equation | compartment | EC | gene rule | PMID
S-adenosylmethioninamine:spermidine 3-aminopropyltransferase | H(+) + 5'-S-methyl-5'-thioadenosine + spermine(4+) <-> spermidine(3+) + S-adenosylmethioninaminium | intracellular | 2.5.1.16, 2.5.1.22 | OCA5_c20050 or MetaCyc_GJPZ_2005_MONOMER | -
3-Hydroxypropionyl-CoA hydro-lyase | H2O + acryloyl-CoA(4-) <-> 3-hydroxypropanoyl-CoA(4-) | intracellular | 4.2.1.116, 4.2.1.17 | OCA5_c27450 | -
malonyl-CoA carboxy-lyase (acetyl-CoA-forming) | H(+) + malonyl-CoA(5-) <-> CO(2) + acetyl-CoA(4-) | intracellular | 4.1.1.9 | OCA5_c00070 | -
3-Oxopropanoate:NAD+ oxidoreductase (decarboxylating, CoA-acetylating) | CoA + 3-oxopropanoate + NAD(+) <-> NADH(2-) + CO(2) + acetyl-CoA(4-) | intracellular | 1.2.1.-, 1.2.1.18, 1.2.1.27 | OCA5_c06330 or OCA5_c11920 or MetaCyc_GJPZ_1192_MONOMER | -
3-Oxopropanoate:NADP+ oxidoreductase (decarboxylating, CoA-acetylating) | CO(2) + acetyl-CoA(4-) + NADPH <-> CoA + 3-oxopropanoate + NADP(+) | intracellular | 1.2.1.-, 1.2.1.18 | OCA5_c06330 or OCA5_c11920 or MetaCyc_GJPZ_633_MONOMER | -
L-Alanine:3-oxopropanoate aminotransferase | 3-oxopropanoate + L-alanine zwitterion <-> beta-alanine zwitterion + pyruvate | intracellular | 2.6.1.18 | OCA5_c08870 or MetaCyc_GJPZ_887_MONOMER | -
(R)-Pantoate:beta-alanine ligase (AMP-forming) | H(+) + diphosphate(3-) + AMP + (R)-pantothenate <-> beta-alanine zwitterion + ATP + (R)-pantoate | intracellular | 6.3.2.1 | OCA5_c22490 or MetaCyc_GJPZ_2249_MONOMER | -
beta-alanine:2-oxoglutarate aminotransferase | 3-oxopropanoate + L-glutamate <-> beta-alanine zwitterion + 2-oxoglutarate | intracellular | 2.6.1.19, 2.6.1.55 | OCA5_c08870 | -
3-hydroxypropanoate:NAD+ oxidoreductase | H(+) + NADH(2-) + 3-oxopropanoate <-> NAD(+) + 3-hydroxypropanoate | intracellular | 1.1.1.59 | MetaCyc_GJPZ_1407_MONOMER | -
4-aminobutanal:NAD+ 1-oxidoreductase | H2O + 4-ammoniobutanal + NAD(+) <-> 2 H(+) + NADH(2-) + 4-aminobutanoate | intracellular | 1.2.1.-, 1.2.1.19, 1.2.1.3 | MetaCyc_GJPZ_2863_MONOMER | -

Subsystem: beta-Alanine metabolism